De Novo Triacylglycerol Biosynthesis TG(16:1(9Z)/20:2(11Z,14Z)/20:4(8Z,11Z,14Z,17Z)) (SMP0089694, PW090714)

Organism: Rattus norvegicus
Category: Metabolic

Reactions and transport:
1. NADH + Dihydroxyacetone phosphate + Hydrogen Ion => NAD + Glycerol 3-phosphate; catalyst: Glycerol-3-phosphate dehydrogenase [NAD(+)], cytoplasmic (Gpd1l)
2. Palmitoleyl-CoA + Glycerol 3-phosphate => Coenzyme A + LPA(16:1(9Z)/0:0); catalyst: Glycerol-3-phosphate acyltransferase 2, mitochondrial (Gpat2)
3. Transport: LPA(16:1(9Z)/0:0) [Mitochondrial Outer Membrane] => LPA(16:1(9Z)/0:0) [Endoplasmic Reticulum Membrane]
4. LPA(16:1(9Z)/0:0) + Eicosadienoyl-CoA => Coenzyme A + PA(16:1(9Z)/20:2(11Z,14Z)); catalyst: 1-acylglycerol-3-phosphate O-acyltransferase 1
5. Water + PA(16:1(9Z)/20:2(11Z,14Z)) => DG(16:1(9Z)/20:2(11Z,14Z)/0:0) + Phosphate; catalyst: Lipin 2
6. DG(16:1(9Z)/20:2(11Z,14Z)/0:0) + Eicosatetraenoyl-CoA => Coenzyme A + TG(16:1(9Z)/20:2(11Z,14Z)/20:4(8Z,11Z,14Z,17Z)); catalyst: Diacylglycerol O-acyltransferase (Dgat1)

Linked pathways:
Glycolysis via Dihydroxyacetone phosphate

Proteins:
Glycerol-3-phosphate dehydrogenase [NAD(+)] (Gpd1l, D3ZAP9); Glycerol-3-phosphate acyltransferase 2, mitochondrial (Gpat2, D3ZI76); 1-acylglycerol-3-phosphate O-acyltransferase 1; Lipin 2; Diacylglycerol O-acyltransferase 1 (Dgat1, Q9ERM3)

Metabolites:
Coenzyme A; DG(16:1(9Z)/20:2(11Z,14Z)/0:0); Dihydroxyacetone phosphate; Eicosadienoyl-CoA; Eicosatetraenoyl-CoA; Glycerol 3-phosphate; Hydrogen Ion; LPA(16:1(9Z)/0:0); NAD; NADH; PA(16:1(9Z)/20:2(11Z,14Z)); Palmitoleyl-CoA; Phosphate; TG(16:1(9Z)/20:2(11Z,14Z)/20:4(8Z,11Z,14Z,17Z)); Water

Summary:
A triglyceride (TG, triacylglycerol, TAG, or triacylglyceride) is an ester derived from glycerol and three fatty acids. Triglycerides are the main constituents of body fat in humans and other animals, as well as vegetable fat. They are also present in the blood to enable the bidirectional transference of adipose fat and blood glucose from the liver, and are a major component of human skin oils (Wikipedia). De novo biosynthesis of triglycerides is also known as the phosphatidic acid pathway, and it is mainly associated with the liver and adipose tissue. All membrane-localized enzymes are coloured dark green in the image. First, dihydroxyacetone phosphate (or glycerone phosphate) from glycolysis is used by the cytosolic enzyme glycerol-3-phosphate dehydrogenase [NAD(+)] to synthesize sn-glycerol 3-phosphate. Second, the mitochondrial outer membrane enzyme glycerol-3-phosphate acyltransferase esterifies an acyl-group to the sn-1 position of sn-glycerol 3-phosphate to form 1-acyl-sn-glycerol 3-phosphate (lysophosphatidic acid or LPA). The next three steps are localized to the endoplasmic reticulum membrane. The enzyme 1-acyl-sn-glycerol-3-phosphate acyltransferase converts LPA into phosphatidic acid (1,2-diacyl-sn-glycerol 3-phosphate) by esterifying an acyl-group to the sn-2 position of the glycerol backbone. Next, magnesium-dependent phosphatidate phosphatase catalyzes the conversion of phosphatidic acid into diacylglycerol. Last, the enzyme diacylglycerol O-acyltransferase synthesizes triacylglycerol from diacylglycerol and a fatty acyl-CoA.